One subsystem of AGORA2 Salmonella enterica subsp enterica serovar Muenchen str 08 1125, a genome-scale metabolic model of Salmonella enterica subsp enterica serovar Muenchen str 08 1125, version 2.01: 22 reactions and 20 genes.

- Acetyl-CoA + Butanoyl-CoA <=> 3-Oxohexanoyl-CoA + CoA in the cytosol. acetyl-CoA C-acyltransferase (butanoyl-CoA) (r) (EC 2.3.1.16), encoded by (L098_RS04805 or WP_001248121.1 or WP_000438778.1 or L098_RS09495) or (L098_RS09495 or L098_RS04805 or L098_RS11940 or WP_000665980.1).
- Acetyl-CoA + Hexanoyl-CoA (n-C6:0CoA) <=> 3-Oxooctanoyl-CoA + CoA in the cytosol. acetyl-CoA C-acyltransferase (hexanoyl-CoA) (r) (EC 2.3.1.16), encoded by L098_RS09495 or WP_000438778.1 or L098_RS04805 or WP_001248121.1.
- Acetyl-CoA + Octanoyl-CoA (n-C8:0CoA) <=> 3-Oxodecanoyl-CoA + CoA in the cytosol. acetyl-CoA C-acyltransferase (octanoyl-CoA) (r) (EC 2.3.1.16), encoded by WP_001248121.1 or L098_RS04805 or WP_000438778.1 or L098_RS09495.
- Acetyl-CoA + Decanoyl-CoA (n-C10:0CoA) <=> 3-Oxododecanoyl-CoA + CoA in the cytosol. acetyl-CoA C-acyltransferase (decanoyl-CoA) (r) (EC 2.3.1.16), encoded by L098_RS09495 or WP_000438778.1 or WP_001248121.1 or L098_RS04805.
- Acetyl-CoA + Dodecanoyl-CoA (n-C12:0CoA) <=> 3-Oxotetradecanoyl-CoA + CoA in the cytosol. acetyl-CoA C-acyltransferase (dodecanoyl-CoA) (r) (EC 2.3.1.16), encoded by L098_RS04805 or WP_001248121.1 or L098_RS09495 or WP_000438778.1.
- Acetyl-CoA + Tetradecanoyl-CoA (n-C14:0CoA) <=> 3-oxopalmitoyl-CoA(4-) + CoA in the cytosol. acetyl-CoA C-acyltransferase (tetradecanoyl-CoA) (r) (EC 2.3.1.16), encoded by WP_001248121.1 or L098_RS04805 or WP_000438778.1 or L098_RS09495.
- H2O + O-Acylcarnitine <=> R total + L-Carnitine + H+ in the cytosol. O-Acylcarnitine acylhydrolase, encoded by L098_RS08275 or WP_000815468.1.
- L-Carnitine + crotonobetainyl-CoA <=> L-Carnitinyl-CoA + crotonobetaine in the cytosol. crotonobetainyl-CoA: carnitine CoA transferase (EC 2.8.3.21), encoded by L098_RS23380.
- gamma-butyrobetainyl-CoA + NAD+ <=> crotonobetainyl-CoA + H+ + NADH in the cytosol. Butyrobetainyl-CoA conversion to crotonobetainyl-CoA, no gene assigned.
- cis,cis-11,14-eicosadienoyl-CoA + H2O => CoA + Cis,Cis-11,14-Eicosadienoic Acid + H+ in the cytosol. Acylcoa Hydrolase, Cis, Cis-11, 14-Eicosadienoyl Coenzyme A, encoded by L098_RS22235 or WP_000425487.1.
- (13Z,16Z)-Docosadi-13,16-enoyl-CoA + H2O <=> CoA + 13,16-Docosadienoic acid + 2 H+ in the cytosol. (13Z,16Z)-Docosadi-13,16-enoyl-CoA hydrolase, encoded by L098_RS22235 or WP_000425487.1.
- H2O + Octanoyl-ACP (n-C8:0ACP) => acyl carrier protein + H+ + octanoate (n-C8:0) in the cytosol. fatty-acyl-ACP hydrolase (EC 3.1.2.21), encoded by L098_RS22235 or WP_000425487.1.
- acyl carrier protein + Acetyl-CoA <=> Acetyl-ACP + CoA in the cytosol. Acetyl Coenzyme A Acp Transacylase (EC 2.3.1.38), encoded by L098_RS15760 and L098_RS15780.
- Decanoyl-ACP (n-C10:0ACP) + H2O <=> acyl carrier protein + caprate + H+ in the cytosol. fatty-acyl-ACP hydrolase, encoded by L098_RS22235 or WP_000425487.1.
- acyl carrier protein + Malonyl-CoA <=> CoA + Malonyl-[acyl-carrier protein] in the cytosol. Malonyl Coenzyme A-Acp Transacylase (EC 2.3.1.85), encoded by L098_RS15775.
- (S)-3-Hydroxyacyl-CoA + NAD+ <=> 3-Oxoacyl-CoA + H+ + NADH in the cytosol. (3S)-3-Hydroxyacyl-CoA:NAD+ oxidoreductase, encoded by L098_RS09500 or L098_RS04800.
- (S)-3-Hydroxybutanoate + 2-Oxoglutarate <=> Acetoacetate + (R)-2-Hydroxyglutarate in the cytosol. (S)-3-Hydroxybutanoate:2-oxoglutarate oxidoreductase, encoded by WP_024153627.1.
- clupanodonyl CoA + H2O => clupanodonic acid + CoA + H+ in the cytosol. Palmitoyl Coenzyme A Hydrolase (EC 3.1.2.2), encoded by L098_RS22235 or WP_000425487.1.
- 11Z,14Z,17Z-Eicosatrienoyl Coenzyme A + H2O => 11,14,17-Eicosatrienoic acid + CoA + H+ in the cytosol. Palmitoyl Coenzyme A Hydrolase (EC 3.1.2.2), encoded by WP_000425487.1 or L098_RS22235.
- adrenyl coenzyme A + H2O => adrenic acid + CoA + H+ in the cytosol. Palmitoyl Coenzyme A Hydrolase (EC 3.1.2.2), encoded by L098_RS22235 or WP_000425487.1.
- O2 + Palmitoyl-CoA (n-C16:0CoA) + All-trans-Retinol => Retinyl Palmitate + CoA + H2O in the cytosol. Palmitoyl-CoA:retinol O-acyltransferase, encoded by WP_000086692.1 or L098_RS09755.
- H2O + leukotriene C4(2-) <=> L-glutamate + Leukotriene D4 in the cytosol. (5-Glutamyl)-Peptide:Amino-Acid 5-Glutamyltransferase Arachidonic Acid Metabolism (EC 3.4.19.14), encoded by WP_021294479.1.

Subsystem: Fatty acid oxidation